AGORA2 Bacillus cereus MSX D12: Pyrimidine synthesis
Organism: Bacillus cereus MSX D12
21 reactions and 23 genes.

reaction | equation | compartment | EC | gene rule | PMID
Carbamoyl-Phosphate Synthase (Glutamine-Hydrolysing) | 2 ATP + L-glutamine + H2O + Bicarbonate => 2 ADP + Carbamoyl phosphate + L-glutamate + 2 H+ + phosphate | cytosol | 6.3.5.5 | 1053222.3.1749_4.peg or 1053222.3.1750_1.peg | -
aspartate carbamoyltransferase | L-aspartate + Carbamoyl phosphate => N-Carbamoyl-L-aspartate + H+ + phosphate | cytosol | 2.1.3.2 | 1053222.3.1747_5.peg | -
Dihydroorotase | (S)-dihydroorotate + H2O <=> N-Carbamoyl-L-aspartate + H+ | cytosol | 3.5.2.3 | 1053222.3.1748_6.peg | -
CTP Synthase (Glutamine) | ATP + L-glutamine + H2O + UTP => ADP + CTP + L-glutamate + 2 H+ + phosphate | cytosol | 6.3.4.2 | 1053222.3.239_19.peg | -
Orotidine-5-phosphate pyrophosphate phosphoribosyltransferase | Orotate + 5-Phospho-alpha-D-ribose 1-diphosphate => Orotidine 5-phosphate + Diphosphate | cytosol | 2.4.2.10 | 1053222.3.1754_13.peg or 1053222.3.4821_13.peg | -
Orotidine-5-Phosphate Decarboxylase | H+ + Orotidine 5-phosphate => CO2 + UMP | cytosol | 4.1.1.23 | 1053222.3.1753_14.peg | -
Uridine Kinase (ATP:Uridine) | ATP + Uridine => ADP + H+ + UMP | cytosol | 2.7.1.213, 2.7.1.48 | II9_RS06075 or (WP_000537087.1 or WP_000107742.1 or II9_RS12965 or WP_001080539.1 or II9_RS13200) | -
cytidine kinase (dCTP:Cytidine) | Cytidine + dCTP => CMP + dCDP + H+ | cytosol | 2.7.1.48 | II9_RS06075 | -
cytidine kinase (dUTP:Cytidine) | Cytidine + dUTP => CMP + dUDP + H+ | cytosol | 2.7.1.48 | II9_RS06075 | -
cytidine kinase (dATP:Cytidine) | Cytidine + dATP => CMP + dADP + H+ | cytosol | 2.7.1.48 | II9_RS06075 | -
cytidine kinase (dGTP:Cytidine) | Cytidine + dGTP => CMP + dGDP + H+ | cytosol | 2.7.1.48 | II9_RS06075 | -
cytidine kinase (dTTP:Cytidine) | Cytidine + dTTP => CMP + dTDP + H+ | cytosol | 2.7.1.48 | II9_RS06075 | -
uridine kinase (GTP:Uridine) | GTP + Uridine => GDP + H+ + UMP | cytosol | 2.7.1.48 | II9_RS06075 or (II9_RS12965 or WP_001080539.1 or II9_RS13200 or WP_000537087.1 or WP_000107742.1) | -
uridine kinase (ITP:Uridine) | ITP(3-) + Uridine => H+ + IDP(3-) + UMP | cytosol | 2.7.1.48 | II9_RS06075 or (WP_000107742.1 or WP_000537087.1 or II9_RS12965 or WP_001080539.1 or II9_RS13200) | -
uridine kinase (UTP:Uridine) | Uridine + UTP => H+ + UDP + UMP | cytosol | 2.7.1.48 | II9_RS06075 | -
uridine kinase (dCTP:Uridine) | dCTP + Uridine => dCDP + H+ + UMP | cytosol | 2.7.1.48 | II9_RS06075 | -
uridine kinase (dUTP:Uridine) | dUTP + Uridine => dUDP + H+ + UMP | cytosol | 2.7.1.48 | II9_RS06075 | -
uridine kinase (dATP:Uridine) | dATP + Uridine => dADP + H+ + UMP | cytosol | 2.7.1.48 | II9_RS06075 | -
uridine kinase (dGTP:Uridine) | dGTP + Uridine => dGDP + H+ + UMP | cytosol | 2.7.1.48 | II9_RS06075 | -
uridine kinase (dTTP:Uridine) | dTTP + Uridine => dTDP + H+ + UMP | cytosol | 2.7.1.48 | II9_RS06075 | -
yUMP synthetase | alpha-D-Ribose 5-phosphate + uracil <=> H2O + Pseudouridine 5-phosphate | cytosol | 4.2.1.70 | ((WP_000399341.1 or II9_RS09355) and (II9_RS05230 or II9_RS26905 or II9_RS25335)) or (unknown gene and (II9_RS20025 or WP_000440555.1) and unknown gene and II9_RS04350 and II9_RS08935 and unknown gene) | -